Lactobacillus brevis ATCC 14869 = DSM 20054 (Tjmoutinho/Lactobacillus): Riboflavin metabolism
Organism: Levilactobacillus brevis ATCC 14869 = DSM 20054
8 reactions and 6 genes.
The model file names no subsystems; reactions are grouped by the subsystem or pathway that their identifiers have in BiGG, VMH, KEGG or MetaCyc, so a group may be only a fragment of its pathway.

1. D-ribulose 5-phosphate formate-lyase (L-3,4-dihydroxybutan-2-one 4-phosphate-forming) (rxn05040_c), EC 4.1.99.12
   D-Ribulose5-phosphate => Formate + H+ + 3-4-dihydroxy-2-butanone4-phosphate  (cytosol)
   Genes: 649758_._4_._peg_._787 and 649758_._4_._peg_._787

2. 5-amino-6-(D-ribitylamino)uracil butanedionetransferase (rxn03080_c), EC 2.5.1.78
   4--1-D-Ribitylamino-5-aminouracil + 3-4-dihydroxy-2-butanone4-phosphate <=> 2 H2O + Phosphate + H+ + 6-7-Dimethyl-8--1-D-ribityllumazine  (cytosol)
   Genes: 649758_._4_._peg_._786

3. 6,7-Dimethyl-8-(1-D-ribityl)lumazine:6,7-dimethyl-8-(1-D-ribityl)lumazine 2,3-butanediyltransferase (rxn00048_c), EC 2.5.1.9
   H+ + 2 6-7-Dimethyl-8--1-D-ribityllumazine => Riboflavin + 4--1-D-Ribitylamino-5-aminouracil  (cytosol)
   Genes: 649758_._4_._peg_._788

4. ATP:riboflavin 5'-phosphotransferase (rxn00392_c), EC 2.7.1.26
   ATP + Riboflavin <=> ADP + FMN + H+  (cytosol)
   Genes: 649758_._4_._peg_._292 and 649758_._4_._peg_._292

5. ATP:FMN adenylyltransferase (rxn00122_c), EC 2.7.7.2
   ATP + FMN => PPi + FAD  (cytosol)
   Genes: 649758_._4_._peg_._292 and 649758_._4_._peg_._292

6. GTP 7,8-8,9-dihydrolase (diphosphate-forming) (rxn00300_c), EC 3.5.4.25
   3 H2O + GTP => PPi + Formate + 3 H+ + 2,5-Diamino-6-(5'-phosphoribosylamino)-4-pyrimidineone  (cytosol)
   Genes: 649758_._4_._peg_._787

7. 2,5-Diamino-6-hydroxy-4-(5-phosphoribosylamino)-pyrimidine 2-aminohydrolase (rxn02475_c), EC 3.5.4.26
   H2O + H+ + 2,5-Diamino-6-(5'-phosphoribosylamino)-4-pyrimidineone => NH3 + 5-Amino-6--5-phosphoribosylaminouracil  (cytosol)
   Genes: (649758_._4_._peg_._789 and 649758_._4_._peg_._789) or 649758_._4_._peg_._668

8. 5-amino-6-(5-phosphoribitylamino)uracil:NADP+ 1'-oxidoreductase (rxn02474_c), EC 1.1.1.193
   NADP + 5-Amino-6--5-phosphoribitylaminouracil <=> NADPH + H+ + 5-Amino-6--5-phosphoribosylaminouracil  (cytosol)
   Genes: 649758_._4_._peg_._789 or 649758_._4_._peg_._789

Genes: 649758_._4_._peg_._787, 649758_._4_._peg_._292, 649758_._4_._peg_._786, 649758_._4_._peg_._788, 649758_._4_._peg_._789, 649758_._4_._peg_._668